A KEGG organism pathway
Organism: Nostoc sp. PCC 7524 (Prokaryotes > Bacteria > Cyanobacteriota > Nostoc)
Genes are placed on KEGG's reference pathway by orthology. The organism may not use every step.

Reactions
* UDP-N-acetyl-alpha-D-glucosamine => UDP-3-O-(3-hydroxytetradecanoyl)-N-acetylglucosamine. (3R)-3-Hydroxytetradecanoyl-[acyl-carrier protein] + UDP-N-acetyl-alpha-D-glucosamine <=> Acyl-carrier protein + UDP-3-O-(3-hydroxytetradecanoyl)-N-acetylglucosamine (R04567, EC 2.3.1.129). Catalysed by UDP-N-acetylglucosamine acyltransferase: Nos7524_0176.
* UDP-3-O-(3-hydroxytetradecanoyl)-N-acetylglucosamine => UDP-3-O-(3-hydroxytetradecanoyl)-D-glucosamine. UDP-3-O-(3-hydroxytetradecanoyl)-N-acetylglucosamine + H2O <=> UDP-3-O-(3-hydroxytetradecanoyl)-D-glucosamine + Acetate (R04587, EC 3.5.1.108). Catalysed by UDP-3-O-[3-hydroxymyristoyl] N-acetylglucosamine deacetylase: Nos7524_0174.
* UDP-3-O-(3-hydroxytetradecanoyl)-D-glucosamine => UDP-2,3-bis(3-hydroxytetradecanoyl)glucosamine. UDP-3-O-(3-hydroxytetradecanoyl)-D-glucosamine + (3R)-3-Hydroxytetradecanoyl-[acyl-carrier protein] <=> UDP-2,3-bis(3-hydroxytetradecanoyl)glucosamine + Acyl-carrier protein (R04550, EC 2.3.1.191). Catalysed by UDP-3-O-[3-hydroxymyristoyl] glucosamine N-acyltransferase: Nos7524_5025.
* UDP-2,3-bis(3-hydroxytetradecanoyl)glucosamine + Lipid X => Lipid A disaccharide. UDP-2,3-bis(3-hydroxytetradecanoyl)glucosamine + Lipid X <=> UDP + Lipid A disaccharide (R04606, EC 2.4.1.182). Catalysed by lipid-A-disaccharide synthase: Nos7524_0177.

Other genes on the map
* Nos7524_1221: LPS:glycosyltransferase [K03279; EC 2.4.1.58]

Name of this pathway: Lipopolysaccharide biosynthesis - Nostoc sp. PCC 7524
KEGG pathway nop00540
Class: Metabolism > Glycan biosynthesis and metabolism
